EMBL GEMs Butyrivibrio proteoclasticus P6B7: Amino Acid Metabolism
Organism: Butyrivibrio proteoclasticus P6B7
6 reactions and 4 genes.
The model file names no subsystems; reactions are grouped by the subsystem or pathway that their identifiers have in BiGG, VMH, KEGG or MetaCyc, so a group may be only a fragment of its pathway.

- L-Aspartate 4-semialdehyde + H+ + Nicotinamide adenine dinucleotide phosphate - reduced + Putrescine -> H2O + Nicotinamide adenine dinucleotide phosphate + Carboxyspermidine in the cytosol. Carboxyspermidine dehydrogenase (EC 1.5.1.43), encoded by WP_026653026.1.
- H+ + Carboxyspermidine -> CO2 + Spermidine in the cytosol. Carboxynorspermidine decarboxylase (EC 4.1.1.96), encoded by WP_026653014.1.
- N2-Acetyl-L-ornithine + L-Glutamate <-> N-Acetyl-L-glutamate + Ornithine in the cytosol. Ornithine transacetylase (EC 2.3.1.35), encoded by WP_026651677.1.
- ATP + Coenzyme A + 4-Hydroxyphenylacetate -> AMP + Diphosphate + 4 Hydroxyphenylacetyl CoA C29H42N7O18P3S in the cytosol. Phenylacetate-CoA ligase (hydroxyphenylacetate) (EC 6.2.1.-), encoded by WP_026651163.1.
- ATP + Coenzyme A + Indole 3 acetate -> AMP + Diphosphate + S-2-(indol-3-yl)acetyl-CoA in the cytosol. Phenylacetate-CoA ligase (indoleacetate), encoded by WP_026651163.1.
- L-Homoserine + O-Phospho-L-serine -> O-Phospho-L-homoserine + L-Serine in the cytosol. Phosphoserine:homoserine phosphotransferase, no gene assigned.